One subsystem of AGORA2 Streptococcus oralis SK304, a genome-scale metabolic model of Streptococcus oralis SK304, version 2.01: 4 reactions and 3 genes.

1. 6, 7-Dihydropteridine Reductase, EC 1.5.1.34
   6,7-dihydrobiopterin + proton + Nicotinamide adenine dinucleotide - reduced => Nicotinamide adenine dinucleotide + 5,6,7,8-tetrahydrobiopterin  (cytosol)
   Genes: HMPREF1125_RS03910
   MetaNetX MNXR97436

2. GTP Cyclohydrolase I, EC 3.5.4.16
   GTP + Water => 7,8-dihydroneopterin 3-triphosphate(4-) + Formate + proton  (cytosol)
   Genes: 1161421.3.1915_1.peg
   Rhea 17476; KEGG R00424; MetaNetX MNXR100453

3. 6-Pyruvoyltetrahydropterin Synthase, EC 4.2.3.12
   7,8-dihydroneopterin 3-triphosphate(4-) => 6-pyruvoyl-5,6,7,8-tetrahydropterin + triphosphate(5-)  (cytosol)
   Genes: WP_000464579.1
   Rhea 22051; KEGG R04286; MetaNetX MNXR103331

4. NADPH:6, 7-Dihydropteridine Oxidoreductase Ec:1.5.1.34
   6,7-dihydrobiopterin + proton + Nicotinamide adenine dinucleotide phosphate - reduced => Nicotinamide adenine dinucleotide phosphate + 5,6,7,8-tetrahydrobiopterin  (cytosol)
   Genes: HMPREF1125_RS03910
   MetaNetX MNXR105334

Genes: HMPREF1125_RS03910, 1161421.3.1915_1.peg, WP_000464579.1

Subsystem: Tetrahydrobiopterin metabolism